CL_bin_4_pep (JianfengLiu1/Biohydrogen_GEMs_iMeta): Alternate Carbon Metabolism
Organism: an organism or community that the file does not name
56 reactions and 39 genes.
The model file names no subsystems; reactions are grouped by the subsystem or pathway that their identifiers have in BiGG, VMH, KEGG or MetaCyc, so a group may be only a fragment of its pathway.

1. 1,3-propanediol dehydrogenase (13PPDH2)
   3-Hydroxypropanal + H+ + NADPH <-> 1,3-Propanediol + NADP+  (cytosol)
   Genes: CL_bin_4_GM001428

2. N-acetylmuramate 6-phosphate hydrolase (ACM6PH), EC 4.2.1.126
   N-acetylmuramate 6-phosphate + H2O -> N-Acetyl-D-glucosamine 6-phosphate + D-Lactate  (cytosol)
   Rhea 26410, 26411; KEGG R08555; MetaNetX MNXR95273

3. N-acetylglucosamine-6-phosphate deacetylase (AGDC), EC 3.5.1.25
   N-Acetyl-D-glucosamine 6-phosphate + H2O -> Acetate + D-Glucosamine 6-phosphate  (cytosol)
   Rhea 22936, 22937; KEGG R02059; MetaNetX MNXR95528

4. Glucosamine-6-phosphate deaminase (G6PDA), EC 3.5.99.6
   D-Glucosamine 6-phosphate + H2O -> D-Fructose 6-phosphate + Ammonium  (cytosol)
   Genes: CL_bin_4_GM000954
   KEGG R00765; MetaNetX MNXR99905

5. D-fructose 6-phosphate phosphatase (F6PP)
   D-Fructose 6-phosphate + H2O -> D-Fructose + Phosphate  (cytosol)
   Genes: CL_bin_4_GM001427
   MetaNetX MNXR99077

6. Hexokinase (D-fructose:ATP) (HEX7), EC 2.7.1.1, 2.7.1.4
   ATP + D-Fructose -> ADP + D-Fructose 6-phosphate + H+  (cytosol)
   Genes: CL_bin_4_GM000360
   KEGG R00867; MetaNetX MNXR100614

7. Mannose-6-phosphate isomerase (MAN6PI), EC 5.3.1.8
   D-Mannose 6-phosphate <-> D-Fructose 6-phosphate  (cytosol)
   Genes: CL_bin_4_GM001145
   KEGG R01819; MetaNetX MNXR101382

8. Xylose isomerase (XYLI2), EC 5.3.1.5
   D-Glucose <-> D-Fructose  (cytosol)
   Genes: CL_bin_4_GM000184
   Rhea 28546, 28547; KEGG R00307; MetaNetX MNXR105254

9. N-acetylmannosamine 6-phosphate epimerase (AMANAPEr), EC 5.1.3.9
   N-Acetyl-D-mannosamine 6-phosphate <-> N-Acetyl-D-glucosamine 6-phosphate  (cytosol)
   Rhea 25257, 25258; KEGG R02087; MetaNetX MNXR95804

10. Alcohol dehydrogenase (glycerol) (ALCD19), EC 1.1.1.21, 1.1.1.72
   D-Glyceraldehyde + H+ + NADH <-> Glycerol + NAD+  (cytosol)
   Genes: CL_bin_4_GM001002
   Rhea 30027, 30028; KEGG R01036; MetaNetX MNXR95709

11. Alcohol dehydrogenase (butanol) (ALCD4), EC 1.1.1.-
   Butanol + NAD+ <-> Butanal + H+ + NADH  (cytosol)
   Genes: CL_bin_4_GM001002
   Rhea 33199, 33200; KEGG R03544; MetaNetX MNXR95728

12. Aldehyde dehydrogenase (butanal, NAD) (ALDD4)
   Butanal + H2O + NAD+ -> Butyrate (n-C4:0) + 2 H+ + NADH  (cytosol)
   MetaNetX MNXR95755

13. Acetyl-CoA:butyrate-CoA transferase (BUTCT), EC 2.8.3.8
   Acetyl-CoA + Butyrate (n-C4:0) -> Acetate + Butanoyl-CoA  (cytosol)
   MetaNetX MNXR96217

14. N-acetyl-D-mannosamine kinase (AMANK), EC 2.7.1.60
   N-Acetyl-D-mannosamine + ATP -> N-Acetyl-D-mannosamine 6-phosphate + ADP + H+  (cytosol)
   Genes: CL_bin_4_GM000183
   Rhea 25253, 25254; KEGG R02705; MetaNetX MNXR95805

15. L-arabinose isomerase (ARAI), EC 5.3.1.4, 5.3.1.5
   L-Arabinose <-> L-Ribulose  (cytosol)
   Genes: CL_bin_4_GM001437
   MetaNetX MNXR95922

16. L-ribulokinase (L-ribulose) (RBK_L1), EC 2.7.1.16
   ATP + L-Ribulose -> ADP + H+ + L-Ribulose 5-phosphate  (cytosol)
   Genes: CL_bin_4_GM001439 or CL_bin_4_GM001828
   Rhea 22072, 22073; KEGG R02439; MetaNetX MNXR103433

17. L-ribulose-phosphate 4-epimerase (RBP4E), EC 5.1.3.4
   L-Ribulose 5-phosphate <-> D-Xylulose 5-phosphate  (cytosol)
   Rhea 22368, 22369; KEGG R05850; MetaNetX MNXR103434

18. 3,5-cyclic-nucleotide phosphodiesterase (CDGUNPD)
   Cyclic diguanosine monophosphate + H2O -> 5-Phosphoguanylyl(3->5)guanosine + H+  (cytosol)
   Genes: CL_bin_4_GM000515 or CL_bin_4_GM000806 or CL_bin_4_GM001159 or CL_bin_4_GM001232 or CL_bin_4_GM001743 or CL_bin_4_GM001926
   MetaNetX MNXR96524

19. Deoxyribokinase (DRBK), EC 2.7.1.15
   ATP + Deoxyribose -> 2-Deoxy-D-ribose 5-phosphate + ADP + H+  (cytosol)
   KEGG R02750; MetaNetX MNXR97781

20. Deoxyribose-phosphate aldolase (DRPA), EC 4.1.2.4
   2-Deoxy-D-ribose 5-phosphate -> Acetaldehyde + Glyceraldehyde 3-phosphate  (cytosol)
   Genes: CL_bin_4_GM000438 or CL_bin_4_GM001294
   Rhea 12821, 12822; KEGG R01066; MetaNetX MNXR97787

21. Aldehyde dehydrogenase (acetaldehyde, NADP) (ALDD2y), EC 1.2.1.-, 1.2.1.4, 1.2.1.5
   Acetaldehyde + H2O + NADP+ -> Acetate + 2 H+ + NADPH  (cytosol)
   Genes: CL_bin_4_GM000376 or CL_bin_4_GM001428
   Rhea 25298, 25299; KEGG R00711; MetaNetX MNXR95750

22. Tagatose-bisphosphate aldolase (TGBPA), EC 4.1.2.40
   D-Tagatose 1,6-biphosphate <-> Dihydroxyacetone phosphate + Glyceraldehyde 3-phosphate  (cytosol)
   Rhea 22948, 22949; KEGG R01069; MetaNetX MNXR104798

23. Glycerol-3-phosphate dehydrogenase (NADP) (G3PD2), EC 1.1.1.94
   Glycerol 3-phosphate + NADP+ <-> Dihydroxyacetone phosphate + H+ + NADPH  (cytosol)
   Genes: CL_bin_4_GM000519
   Rhea 11096, 11097; KEGG R00844; MetaNetX MNXR99877

24. Phosphopentomutase 2 (deoxyribose) (PPM2), EC 5.4.2.7
   2-Deoxy-D-ribose 1-phosphate <-> 2-Deoxy-D-ribose 5-phosphate  (cytosol)
   Genes: CL_bin_4_GM000503
   Rhea 25205, 25206; KEGG R02749; MetaNetX MNXR103116

25. D-fructose 1-phosphate phosphatase (F1PP)
   D-Fructose 1-phosphate + H2O -> D-Fructose + Phosphate  (cytosol)
   Genes: CL_bin_4_GM001427

26. Beta-fructofuranosidase (FFSD), EC 3.2.1.26
   H2O + Sucrose 6-phosphate -> D-Fructose + D-Glucose 6-phosphate  (cytosol)
   KEGG R03921; MetaNetX MNXR99590

27. Phosphoglucomutase (PGMT), EC 5.4.2.2, 5.4.2.5, 5.4.2.8
   D-Glucose 1-phosphate <-> D-Glucose 6-phosphate  (cytosol)
   Genes: CL_bin_4_GM000984
   KEGG R08639; MetaNetX MNXR102548

28. Fructose-1-phosphate kinase (FRUK), EC 2.7.1.56
   ATP + D-Fructose 1-phosphate -> ADP + D-Fructose 1,6-bisphosphate + H+  (cytosol)
   Genes: CL_bin_4_GM000287
   Rhea 14213, 14214; MetaNetX MNXR99652

29. Glucuronate isomerase (D-glucuronate) (GUI1), EC 5.3.1.12
   D-Glucuronate <-> D-Fructuronate  (cytosol)
   Genes: CL_bin_4_GM001733
   Rhea 13049, 13050; KEGG R01482; MetaNetX MNXR100468

30. Mannonate oxidoreductase (MANAO), EC 1.1.1.57
   D-Mannonate + NAD+ <-> D-Fructuronate + H+ + NADH  (cytosol)
   Rhea 15729, 15730; KEGG R02454; MetaNetX MNXR101389

31. Glucuronate isomerase (D-galacturonate) (GUI2), EC 5.3.1.12
   D-Galacturonate <-> D-Tagaturonate  (cytosol)
   Genes: CL_bin_4_GM001733
   KEGG R01983; MetaNetX MNXR100469

32. Hydroxypyruvate reductase (NADH) (HPYRRx), EC 1.1.1.26, 1.1.1.29, 1.1.1.81
   H+ + Hydroxypyruvate + NADH -> (R)-Glycerate + NAD+  (cytosol)
   Rhea 17905, 17906; KEGG R01388; MetaNetX MNXR100325

33. Ketoinositol reductase (INOSR)
   2-Inosose + H+ + NADPH -> Myo-Inositol + NADP+  (cytosol)
   Genes: CL_bin_4_GM001063
   MetaNetX MNXR100838

34. B-galactosidase (LACZ), EC 3.2.1.108, 3.2.1.23
   H2O + Lactose -> D-Galactose + D-Glucose  (cytosol)
   Genes: CL_bin_4_GM000455 or CL_bin_4_GM000641 or CL_bin_4_GM000766
   Rhea 10076, 10077; KEGG R01100, R06114; MetaNetX MNXR101000

35. Galactokinase (GALKr), EC 2.7.1.6
   ATP + D-Galactose <-> ADP + Alpha-D-Galactose 1-phosphate + H+  (cytosol)
   Genes: CL_bin_4_GM000170
   Rhea 13553, 13554; KEGG R01092; MetaNetX MNXR99985

36. Maltodextrin glucosidase (maltotriose) (MLTG1), EC 3.2.1.20
   H2O + Maltotriose -> D-Glucose + Maltose  (cytosol)
   MetaNetX MNXR101619

37. Methylmalonyl-CoA decarboxylase (MMCD), EC 4.1.1.41, 4.1.1.9
   H+ + (S)-Methylmalonyl-CoA -> CO2 + Propanoyl-CoA  (cytosol)
   Rhea 21396, 21397; KEGG R00923; MetaNetX MNXR101656

38. Phosphate acetyltransferase (PTA2), EC 2.3.1.222, 2.3.1.8
   Phosphate + Propanoyl-CoA -> CoA + Propanoyl phosphate  (cytosol)
   Rhea 28046, 28047; KEGG R00921; MetaNetX MNXR102416

39. Propionate kinase (PPAKr), EC 2.7.2.15
   ADP + Propanoyl phosphate <-> ATP + Propionate (n-C3:0)  (cytosol)
   Genes: CL_bin_4_GM000444
   MetaNetX MNXR95897

40. D-mannonate hydrolyase (MNNH), EC 4.2.1.8
   D-Mannonate -> 2-Dehydro-3-deoxy-D-gluconate + H2O  (cytosol)
   Rhea 20097, 20098; KEGG R05606; MetaNetX MNXR138624

41. 2-dehydro-3-deoxygluconokinase (DDGLK), EC 2.7.1.178, 2.7.1.45
   2-Dehydro-3-deoxy-D-gluconate + ATP -> 2-Dehydro-3-deoxy-D-gluconate 6-phosphate + ADP + H+  (cytosol)
   Genes: CL_bin_4_GM001738
   Rhea 14797, 14798; KEGG R01541; MetaNetX MNXR138209

42. 2-Oxobutanoate formate lyase (OBTFL), EC 2.3.1.54
   2-Oxobutanoate + CoA -> Formate + Propanoyl-CoA  (cytosol)
   Genes: CL_bin_4_GM000110
   Rhea 28054, 28055; KEGG R06987; MetaNetX MNXR102135

43. Phosphofructokinase (PFK_2), EC 2.7.1.11, 2.7.1.144, 2.7.1.56
   ATP + D-Tagatose 6-phosphate -> ADP + H+ + D-Tagatose 1,6-biphosphate  (cytosol)
   Genes: CL_bin_4_GM000287 or CL_bin_4_GM001426
   Rhea 12420, 12421; KEGG R03236; MetaNetX MNXR102509

44. Phosphopentomutase (PPM), EC 5.4.2.2, 5.4.2.7
   Alpha-D-Ribose 1-phosphate <-> Alpha-D-Ribose 5-phosphate  (cytosol)
   Genes: CL_bin_4_GM000503
   MetaNetX MNXR103115

45. Ribose 5-phosphate phosphatase (R5PP)
   H2O + Alpha-D-Ribose 5-phosphate -> Phosphate + D-Ribose  (cytosol)
   Genes: CL_bin_4_GM001427
   MetaNetX MNXR103410

46. Ribokinase (RBK), EC 2.7.1.15
   ATP + D-Ribose -> ADP + H+ + Alpha-D-Ribose 5-phosphate  (cytosol)
   Genes: CL_bin_4_GM001659
   MetaNetX MNXR103431

47. Ribulose-5-Phosphate Phosphatase (RU5PP)
   H2O + D-Ribulose 5-phosphate -> Phosphate + D-Ribulose  (cytosol)

48. UDPglucose 4-epimerase (UDPG4E), EC 5.1.3.2
   UDPglucose <-> UDPgalactose  (cytosol)
   Genes: CL_bin_4_GM001222
   Rhea 22168, 22169; KEGG R00291; MetaNetX MNXR143428

49. Xylose isomerase (XYLI1), EC 5.3.1.5
   D-Xylose <-> D-Xylulose  (cytosol)
   Genes: CL_bin_4_GM000184
   Rhea 22816, 22817; KEGG R01432; MetaNetX MNXR105253

50. Xylulokinase (XYLK), EC 2.7.1.17
   ATP + D-Xylulose -> ADP + H+ + D-Xylulose 5-phosphate  (cytosol)
   Genes: CL_bin_4_GM001295 or CL_bin_4_GM001828
   Rhea 10964, 10965; KEGG R01639; MetaNetX MNXR105255

51. 5-dehydro-D-gluconate reductase (5DGLCNR), EC 1.1.1.69
   5-Dehydro-D-gluconate + H+ + NADPH -> D-Gluconate + NADP+  (cytosol)
   Genes: CL_bin_4_GM001737
   Rhea 23936, 23937; KEGG R01740; MetaNetX MNXR95065

52. 5-keto-D-gluconate 5-reductase (5DKGR)
   D-Gluconate + NAD+ <-> 5-Dehydro-D-gluconate + H+ + NADH  (cytosol)
   Genes: CL_bin_4_GM001737

53. Hexokinase (D-mannose:ATP) (HEX4), EC 2.7.1.1, 2.7.1.7
   ATP + D-Mannose -> ADP + H+ + D-Mannose 6-phosphate  (cytosol)
   Genes: CL_bin_4_GM000360
   Rhea 11028, 11029; KEGG R01326; MetaNetX MNXR95795

54. Mannose 6-phosphate phosphatase (MN6PP)
   H2O + D-Mannose 6-phosphate -> D-Mannose + Phosphate  (cytosol)
   Genes: CL_bin_4_GM001427
   Rhea 28554, 28555; MetaNetX MNXR101671

55. Phenylacetate-CoA ligase (PACCOAL), EC 6.2.1.30
   ATP + CoA + Phenylacetic acid -> AMP + Phenylacetyl-CoA + Diphosphate  (cytosol)
   Genes: CL_bin_4_GM000328
   Rhea 20956, 20957; KEGG R02539; MetaNetX MNXR102315

56. Phenylacetyl-CoA thioesterase (PACOAT)
   H2O + Phenylacetyl-CoA -> CoA + H+ + Phenylacetic acid  (cytosol)